Pathway: Peroxisome - Streptomyces malaysiensis subsp. malaysiensis CGMCC0516
KEGG pathway sauo04146
Organism: Streptomyces malaysiensis subsp. malaysiensis CGMCC0516 (Prokaryotes > Bacteria > Actinomycetota > Streptomyces)
Genes are placed on KEGG's reference pathway by orthology. The organism may not use every step.
Only part of this genome's gene assignments is listed here.
Class: Cellular Processes > Transport and catabolism

Peroxisomes are essential organelles that play a key role in redox signalling and lipid homeostasis. They contribute to many crucial metabolic processes such as fatty acid oxidation, biosynthesis of ether lipids and free radical detoxification. The biogenesis of peroxisomes starts with the early peroxins PEX3, PEX16 and PEX19 and proceeds via several steps. The import of membrane proteins into peroxisomes needs PEX19 for recognition, targeting and insertion via docking at PEX3. Matrix proteins in the cytosol are recognized by peroxisomal targeting signals (PTS) and transported to the docking complex at the peroxisomal membrane. Peroxisomes' deficiencies lead to severe and often fatal inherited peroxisomal disorders (PD). PDs are usually classified in two groups. The first group is disorders of peroxisome biogenesis which include Zellweger syndrome, and the second group is single peroxisomal enzyme deficiencies.

## Genes
* BV401_36005: isocitrate dehydrogenase (NADP(+)) [K00031; EC 1.1.1.42]
* BV401_02665: hydroxymethylglutaryl-CoA lyase [K01640; EC 4.1.3.4]
* BV401_07965: hydroxymethylglutaryl-CoA lyase [K01640; EC 4.1.3.4]
* BV401_17695: hydroxymethylglutaryl-CoA lyase [K01640; EC 4.1.3.4]
* BV401_35535: carnitine dehydratase [K01796; EC 5.1.99.4]
* BV401_00480: long-chain-fatty-acid--CoA ligase [K01897; EC 6.2.1.3]
* BV401_05375: long-chain fatty acid--CoA ligase [K01897; EC 6.2.1.3]
* BV401_07435: long-chain fatty acid--CoA ligase [K01897; EC 6.2.1.3]
* BV401_07480: acyl-CoA synthetase [K01897; EC 6.2.1.3]
* BV401_10050: long-chain fatty acid--CoA ligase [K01897; EC 6.2.1.3]
* BV401_10370: hypothetical protein [K01897; EC 6.2.1.3]
* BV401_11500: acyl-CoA synthetase [K01897; EC 6.2.1.3]
* BV401_13800: long-chain fatty acid--CoA ligase [K01897; EC 6.2.1.3]
* BV401_16370: long-chain fatty acid--CoA ligase [K01897; EC 6.2.1.3]
* BV401_17060: acyl--CoA ligase [K01897; EC 6.2.1.3]
* BV401_28550: long-chain-fatty-acid--CoA ligase [K01897; EC 6.2.1.3]
* BV401_29510: NADH pyrophosphatase [K03426; EC 3.6.1.22]
* BV401_03815: catalase [K03781; EC 1.11.1.6]
* BV401_29630: catalase [K03781; EC 1.11.1.6]
* katE (BV401_34415): catalase HPII [K03781; EC 1.11.1.6]
* BV401_39280: hypothetical protein [K03781; EC 1.11.1.6]
* BV401_16740: superoxide dismutase [K04564; EC 1.15.1.1]
* BV401_14845: superoxide dismutase [K04565; EC 1.15.1.1]
